AGORA2 Salmonella enterica subsp enterica serovar Enteritidis str 648903 1 6: Purine catabolism
Organism: Salmonella enterica subsp enterica serovar Enteritidis str 648903 1 6
17 reactions and 24 genes.

- 5-amino-1-(5-phospho-D-ribosyl)imidazole-4-carboxylate + H+ -> 5-amino-1-(5-phospho-D-ribosyl)imidazole + CO2 in the cytosol. 5aizc decarboxylase (EC 4.1.1.21), encoded by (SEEE0316_RS45655 and SEEE0316_RS45660) or SEEE0316_RS45655 or SEEE0316_RS45660.
- 5-Hydroxyisourate + H2O <-> 5-Hydroxy-2-oxo-4-ureido-2,5-dihydro-1H-imidazole-5-carboxylate + H+ in the cytosol. 5-Hydroxyisourate amidohydrolase, encoded by SEEE0316_RS43140 or WP_000126602.1 or WP_000459957.1.
- Adenosine + H2O + H+ -> Inosine + Ammonium in the cytosol. Adenosine Deaminase (EC 3.5.4.4), encoded by WP_000565571.1 or SEEE0316_RS42615.
- Inosine + phosphate <-> Hypoxanthine + alpha-D-Ribose 1-phosphate in the cytosol. Purine-Nucleoside Phosphorylase (Inosine) (EC 2.4.2.1, 2.4.2.15), encoded by SEEE0316_RS34290 or SEEE0316_RS37245 or (WP_000224865.1 or WP_001119748.1).
- Deoxyinosine + phosphate <-> 2-Deoxy-D-ribose 1-phosphate + Hypoxanthine in the cytosol. Purine-Nucleoside Phosphorylase (Deoxyinosine) (EC 2.4.2.1, 2.4.2.4), encoded by SEEE0316_RS34290 or SEEE0316_RS37245 or (WP_001119748.1 or WP_000224865.1).
- 2-deoxyadenosine + phosphate <-> 2-Deoxy-D-ribose 1-phosphate + Adenine in the cytosol. Purine-Nucleoside Phosphorylase (Deoxyadenosine) (EC 2.4.2.1), encoded by SEEE0316_RS34290 or SEEE0316_RS37245 or (WP_001119748.1 or WP_000224865.1).
- Deoxyguanosine + phosphate <-> 2-Deoxy-D-ribose 1-phosphate + Guanine in the cytosol. Purine-Nucleoside Phosphorylase (Deoxyguanosine) (EC 2.4.2.1, 2.4.2.4), encoded by SEEE0316_RS34290 or SEEE0316_RS37245 or (WP_000224865.1 or WP_001119748.1).
- Guanine + H2O + H+ -> Ammonium + Xanthine in the cytosol. Guanine Deaminase (EC 3.5.4.3), encoded by WP_000565571.1 or SEEE0316_RS42615.
- 5-Phospho-alpha-D-ribose 1-diphosphate + Xanthine -> Diphosphate + Xanthosine 5-phosphate in the cytosol. xanthine phosphoribosyltransferase (EC 2.4.2.22, 2.4.2.8), encoded by SEEE0316_RS30315 or SEEE0316_RS46470 or WP_001292018.1.
- Guanosine + phosphate <-> Guanine + alpha-D-Ribose 1-phosphate in the cytosol. Purine-Nucleoside Phosphorylase (Guanosine) (EC 2.4.2.1, 2.4.2.15), encoded by SEEE0316_RS34290 or SEEE0316_RS37245 or (WP_000224865.1 or WP_001119748.1).
- Nebularine + phosphate <-> Purine + alpha-D-Ribose 1-phosphate in the cytosol. Purine nucleoside:orthophosphate ribosyltransferase, encoded by WP_001119748.1 or WP_000224865.1.
- Adenosine + H2O -> Adenine + D-ribose in the cytosol. adenosine hydrolase (EC 3.2.2.8), encoded by SEEE0316_RS34675.
- Allantoin + H2O -> allantoate + H+ in the cytosol. allantoinase (EC 3.5.2.5), encoded by SEEE0316_RS45605.
- allantoate + H2O <-> (-)-Ureidoglycolate + Urea in the cytosol. Allantoate amidinohydrolase (EC 3.5.3.4), encoded by WP_000195683.1.
- NAD+ + (-)-Ureidoglycolate -> H+ + NADH + Oxalureate in the cytosol. ureidoglycolate dehydrogenase (EC 1.1.1.154), encoded by (WP_000104231.1 or WP_000703943.1 or SEEE0316_RS45630) or (WP_000703943.1 or WP_000104231.1 or SEEE0316_RS45630).
- NADP+ + (-)-Ureidoglycolate <-> H+ + NADPH + Oxalureate in the cytosol. (S)-urdglyc[c]:nad[c]P+ oxidoreductase (EC 1.1.1.154), encoded by (SEEE0316_RS45630 or WP_000703943.1 or WP_000104231.1) or (WP_000703943.1 or WP_000104231.1 or SEEE0316_RS45630).
- H2O + IMP -> Inosine + phosphate in the cytosol. 5-Nucleotidase (IMP) (EC 3.1.3.5, 3.1.3.99), encoded by SEEE0316_RS34580 or SEEE0316_RS45465 or SEEE0316_RS48265 or SEEE0316_RS27915.

Genes: SEEE0316_RS45655, SEEE0316_RS45660, SEEE0316_RS43140, WP_000126602.1, WP_000459957.1, WP_000565571.1, SEEE0316_RS42615, SEEE0316_RS34675, WP_000195683.1, SEEE0316_RS45605, SEEE0316_RS34580, SEEE0316_RS45465, SEEE0316_RS48265, SEEE0316_RS27915, WP_001119748.1, WP_000224865.1, SEEE0316_RS34290, SEEE0316_RS37245, WP_000104231.1, WP_000703943.1, SEEE0316_RS45630, SEEE0316_RS30315, SEEE0316_RS46470, WP_001292018.1